One subsystem of 1321369.3 (emmamglass/PATHGENN), a genome-scale metabolic model of Staphylococcus aureus Bmb9393: 14 reactions and 11 genes.
The model file names no subsystems; reactions are grouped by the subsystem or pathway that their identifiers have in BiGG, VMH, KEGG or MetaCyc, so a group may be only a fragment of its pathway.
Identifiers like sar:SAR0169 are KEGG genes, often of other species, which seem to stand in for this genome's matching genes.

1. (S)-Methylmalonate semialdehyde:NAD+ oxidoreductase, EC 1.2.1.3
   3-Oxo-2-methylpropanoate + H2O + NAD ⇌ Methylmalonate + NADH + 2 H+  (cytosol)
   Genes: sar:SAR0169 or sau:SA1924 or sam:MW1861

2. Acetyl-Coa C-Acyltransferase, EC 2.3.1.16, 2.3.1.9
   2-Methylacetoacetyl-CoA + CoA ⇌ Acetyl-CoA + Propionyl-CoA  (cytosol)
   Genes: sar:SAR0223

3. Valine Transaminase, EC 2.6.1.42, 2.6.1.6
   2-Oxoglutarate + L-Valine ⇌ L-Glutamate + 3-Methyl-2-oxobutanoate  (cytosol)
   Genes: sau:SA0512

4. Isoleucine Transaminase, EC 2.6.1.42
   L-Isoleucine + 2-Oxoglutarate ⇌ L-Glutamate + 3MOP  (cytosol)
   Genes: sau:SA0512

5. BRANCHED-CHAINAMINOTRANSFERLEU-RXN, EC 2.6.1.42, 2.6.1.6, 2.6.1.67
   L-Leucine + 2-Oxoglutarate ⇌ L-Glutamate + 4MOP  (cytosol)
   Genes: sau:SA0512

6. 3-methyl-2-oxobutanoate dehydrogenase, 4-Methyl-2-oxopentanoate transforming, EC 1.2.4.4
   TPP + 4MOP + H+ ⇌ CO2 + 3-Methyl-1-hydroxybutyl-TPP  (cytosol)
   Genes: sac:SACOL1562 or sac:SACOL1561 or sta:STHERM_c19760

7. 3-methyl-2-oxobutanoate dehydrogenase, 3-Methyl-2-oxopentanoate transforming, EC 1.2.4.4
   3MOP + TPP + H+ ⇌ 2-Methyl-1-hydroxybutyl-TPP + CO2  (cytosol)
   Genes: sac:SACOL1562 or sac:SACOL1561 or sta:STHERM_c19760

8. 3-methyl-2-oxobutanoate dehydrogenase, EC 1.2.4.4
   TPP + H+ + 3-Methyl-2-oxobutanoate ⇌ CO2 + 2-Methyl-1-hydroxypropyl-TPP  (cytosol)
   Genes: sac:SACOL1562 or sac:SACOL1561 or sta:STHERM_c19760

9. 3-methyl-2-oxobutanoate dehydrogenase, 2-Methyl-1-hydroxypropyl-ThPP transforming, EC 1.2.4.4
   2-Methyl-1-hydroxypropyl-TPP + Lipoamide ⇌ TPP + S-(2-Methylpropionyl)-dihydrolipoamide  (cytosol)
   Genes: sac:SACOL1562 or sac:SACOL1561 or sta:STHERM_c19760

10. Dihydrolipoyllysine-Residue (2-Methylpropanoyl)Transferase, Isobutyryl-Coa Forming, EC 2.3.1.168
   CoA + S-(2-Methylpropionyl)-dihydrolipoamide ⇌ Isobutyryl-CoA + Dihydrolipoamide  (cytosol)
   Genes: sao:SAOUHSC_01611

11. 3-Hydroxy-2-methylpropanoate:NAD+ oxidoreductase, EC 1.1.1.31, 1.1.1.35
   (2R)-3-hydroxy-2-methylpropanoate + NAD ⇌ (2S)-2-methyl-3-oxopropanoate + NADH + H+  (cytosol)
   Genes: rhj:HZY79_16025

12. (S)-3-Hydroxyisobutyryl-CoA hydro-lyase, EC 4.2.1.17
   Methacrylyl-CoA + H2O ⇌ (S)-3-Hydroxyisobutyryl-CoA  (cytosol)
   Genes: dex:HWD60_13890

13. Enoyl-Coa Hydratase, 3-Hydroxyisovaleryl-Coa Forming, EC 4.2.1.17
   H2O + Dimethylacryloyl-CoA ⇌ 3-Hydroxyisovaleryl-CoA  (cytosol)
   Genes: dex:HWD60_13890

14. Unsaturated Acyl-Coa Hydratase, EC 4.2.1.17
   2-methyl-3-hydroxy-butyryl-CoA ⇌ Tiglyl-CoA + H2O  (cytosol)
   Genes: dex:HWD60_13890

Subsystem: Valine, leucine and isoleucine degradation